Rectum.out.p_ctg.gfa.seq.fa.len.circular.fa.122 (ParkinsonLab/ChickenGIT_modeling): indole-3-acetate biosynthesis IV (bacteria)
Organism: an organism or community that the file does not name
7 reactions and 1 gene.

- H2O + Acetamide => Acetate + NH3 in the cytosol. Acetamide amidohydrolase (EC 3.5.1.4), encoded by Rectum_out_p_ctg_gfa_seq_fa_len_circular_209353_210807.
- H2O + H+ + 2-Phenylacetamide => NH3 + PACT in the cytosol. 2-phenylacetamide amidohydrolase (EC 3.5.1.4), encoded by Rectum_out_p_ctg_gfa_seq_fa_len_circular_209353_210807.
- H2O + Indole-3-acetamide => NH3 + Indoleacetate in the cytosol. Indole-3-acetamide amidohydrolase (EC 3.5.1.4), encoded by Rectum_out_p_ctg_gfa_seq_fa_len_circular_209353_210807.
- H2O + 4-Guanidinobutanamide => NH3 + 4-Guanidinobutanoate in the cytosol. 4-Guanidinobutanamide amidohydrolase (EC 3.5.1.4), encoded by Rectum_out_p_ctg_gfa_seq_fa_len_circular_209353_210807.
- H2O + Acrylamide => NH3 + Acrylate in the cytosol. AMID5 (EC 3.5.1.4), encoded by Rectum_out_p_ctg_gfa_seq_fa_len_circular_209353_210807.
- H2O + Benzamide => NH3 + Benzoate in the cytosol. Acylamide aminohydrolase (EC 3.5.1.4), encoded by Rectum_out_p_ctg_gfa_seq_fa_len_circular_209353_210807.
- H2O + Monocarboxylic acid amide => NH3 + Carboxylic acid in the cytosol. Monocarboxylic acid amide amidohydrolase (EC 3.5.1.4), encoded by Rectum_out_p_ctg_gfa_seq_fa_len_circular_209353_210807.